Inorganic Ion Transport and Metabolism in an organism or community that the file does not name
Subsystem of iRHx_blood_KO_ppc.smbl (St659/SodalisFBAEvolution), a genome-scale metabolic model of an organism or community that the file does not name. It holds 20 reactions.
The model file names no subsystems; reactions are grouped by the subsystem or pathway that their identifiers have in BiGG, VMH, KEGG or MetaCyc, so a group may be only a fragment of its pathway.

1. Calcium / sodium antiporter (1:1)
   Calcium [cytosol] + Sodium [periplasm] <=> Calcium [periplasm] + Sodium [cytosol]
   Rhea http://identifiers.org/rhea/29258

2. Chloride transport out via proton antiport (2:1) (periplasm)
   2 Chloride [periplasm] + H+ [cytosol] => 2 Chloride [cytosol] + H+ [periplasm]
   Rhea http://identifiers.org/rhea/29570

3. Copper (Cu +1) ABC transporter (periplasm), EC 3.6.3.54
   ATP C10H12N5O13P3 [cytosol] + Cu+ [cytosol] + H2O [cytosol] => ADP C10H12N5O10P2 [cytosol] + Cu+ [periplasm] + H+ [cytosol] + Phosphate [cytosol]
   Rhea http://identifiers.org/rhea/25795

4. Iron (II) transport via ABC system (periplasm)
   ATP C10H12N5O13P3 [cytosol] + Fe2+ [periplasm] + H2O [cytosol] => ADP C10H12N5O10P2 [cytosol] + Fe2+ [cytosol] + H+ [cytosol] + Phosphate [cytosol]

5. Enterochelin transport (secretion periplasm)
   Enterochelin [periplasm] + H+ [periplasm] => Enterochelin [extracellular space] + H+ [cytosol]

6. Potassium transport out via proton antiport (periplasm)
   H+ [periplasm] + Potassium [cytosol] => H+ [cytosol] + Potassium [periplasm]
   Rhea http://identifiers.org/rhea/29468

7. Magnesium (Mg+2) ABC transporter (ubtake, periplasm), EC 3.6.3.2
   ATP C10H12N5O13P3 [cytosol] + H2O [cytosol] + Magnesium [periplasm] => ADP C10H12N5O10P2 [cytosol] + H+ [cytosol] + Magnesium [cytosol] + Phosphate [cytosol]
   Rhea http://identifiers.org/rhea/10263

8. Molybdate transport via ABC system (periplasm), EC 3.6.3.29
   ATP C10H12N5O13P3 [cytosol] + H2O [cytosol] + Molybdate [periplasm] => ADP C10H12N5O10P2 [cytosol] + H+ [cytosol] + Molybdate [cytosol] + Phosphate [cytosol]
   Rhea http://identifiers.org/rhea/22020

9. Sodium proton antiporter (H:NA is 2) (periplasm)
   2 H+ [periplasm] + Sodium [cytosol] => 2 H+ [cytosol] + Sodium [periplasm]
   Rhea http://identifiers.org/rhea/29253

10. Sodium transport out via proton antiport (cytoplasm to periplasm)
   H+ [periplasm] + Sodium [cytosol] => H+ [cytosol] + Sodium [periplasm]
   Rhea http://identifiers.org/rhea/29422

11. Nickel (+2) transport in via permease (no H+)
   Nickel [periplasm] => Nickel [cytosol]
   Rhea http://identifiers.org/rhea/29834

12. Selenate transport via proton symport (periplasm)
   2 H+ [periplasm] + Selenate [periplasm] => 2 H+ [cytosol] + Selenate [cytosol]

13. Selenite transport via proton symport (periplasm)
   H+ [periplasm] + Selenite [periplasm] => H+ [cytosol] + Selenite [cytosol]

14. Sulfate transport via ABC system (periplasm), EC 3.6.3.25
   ATP C10H12N5O13P3 [cytosol] + H2O [cytosol] + Sulfate [periplasm] => ADP C10H12N5O10P2 [cytosol] + H+ [cytosol] + Phosphate [cytosol] + Sulfate [cytosol]
   Rhea http://identifiers.org/rhea/10193

15. Thiosulfate transport via ABC system (periplasm), EC 3.6.3.25
   ATP C10H12N5O13P3 [cytosol] + H2O [cytosol] + Thiosulfate [periplasm] => ADP C10H12N5O10P2 [cytosol] + H+ [cytosol] + Phosphate [cytosol] + Thiosulfate [cytosol]
   Rhea http://identifiers.org/rhea/29871

16. Zinc (Zn+2) ABC transporter, efflux (periplasm), EC 3.6.3.5
   ATP C10H12N5O13P3 [cytosol] + H2O [cytosol] + Zinc [cytosol] => ADP C10H12N5O10P2 [cytosol] + H+ [cytosol] + Phosphate [cytosol] + Zinc [periplasm]
   Rhea http://identifiers.org/rhea/20623

17. Zinc (Zn+2) transport out via proton antiport (periplasm)
   H+ [periplasm] + Zinc [cytosol] => H+ [cytosol] + Zinc [periplasm]
   Rhea http://identifiers.org/rhea/28839

18. Cobalt (Co+2) ABC transporter (periplasm)
   ATP C10H12N5O13P3 [cytosol] + Co2+ [cytosol] + H2O [cytosol] => ADP C10H12N5O10P2 [cytosol] + Co2+ [periplasm] + H+ [cytosol] + Phosphate [cytosol]
   Rhea http://identifiers.org/rhea/32782

19. Cobalt transport in via permease (no H+)
   Co2+ [periplasm] => Co2+ [cytosol]
   Rhea http://identifiers.org/rhea/28581

20. Cobalt (Co+2) transport out via proton antiport (periplasm)
   Co2+ [cytosol] + H+ [periplasm] => Co2+ [periplasm] + H+ [cytosol]